One subsystem of AGORA2 Helicobacter pylori Aklavik86, a genome-scale metabolic model of Helicobacter pylori Aklavik86, version 2.01: 6 reactions and 6 genes.
Reactions are grouped by the subsystem they have in other AGORA2 strains.

1. ATP synthase (four protons for one ATP), periplasmatic
   ADP [cytoplasm] + 4 H+ [periplasm] + phosphate [cytoplasm] → ATP [cytoplasm] + H2O [cytoplasm] + 3 H+ [cytoplasm]

2. cytochrome-c oxidase (2 protons), EC 1.9.3.1
   2 Ferrocytochrome C + 2 H+ + 0.5 O2 → 2 Ferricytochrome c + H2O  (cytoplasm)
   Genes: HPAKL86_RS06375 or HPAKL86_RS06380 or HPAKL86_RS06385 or HPAKL86_RS06390

3. Cytochrome oxidase, proton pump (Menaquinol), periplasmatic
   4 H+ [cytoplasm] + Menaquinol 8 [cytoplasm] + 0.5 O2 [cytoplasm] → H2O [cytoplasm] + 4 H+ [periplasm] + Menaquinone 8 [cytoplasm]

4. Fe2 NAD oxidoreductase
   2 Fe2+ + H+ + NAD+ ⇌ 2 Fe3+ + NADH  (cytoplasm)
   Genes: HPAKL86_RS02220

5. flavin reductase (NAD), EC 1.5.1.36, 1.5.1.41
   H+ + NADH + Riboflavin → NAD+ + Reduced riboflavin  (cytoplasm)
   Genes: HPAKL86_RS01980

6. NADH dehydrogenase (ubiquinone-8 & 3.5 protons), periplasmatic
   4.5 H+ [cytoplasm] + NADH [cytoplasm] + Ubiquinone-8 [cytoplasm] → 3.5 H+ [periplasm] + NAD+ [cytoplasm] + Ubiquinol-8 [cytoplasm]

Genes: HPAKL86_RS06375, HPAKL86_RS06380, HPAKL86_RS06385, HPAKL86_RS06390, HPAKL86_RS02220, HPAKL86_RS01980

Subsystem: Respiration